azospira_genomic (mishakula-group/community_sampling): Reactions with no subsystem (part 7 of 13)
Organism: an organism or community that the file does not name
112 reactions and 126 genes.

reaction | equation | compartment | EC | gene rule | PMID
(continued) capsulatus_LTHRK_GAPFILLING_capsulatus_c upper bound + 10 capsulatus_MAN1PT_capsulatus_c upper bound + 10 capsulatus_MAN1PT2_capsulatus_c lower bound + 10 capsulatus_MAN1PT2_capsulatus_c upper bound + 10 capsulatus_MAN6PI_capsulatus_c upper bound + 10 capsulatus_MCHi_capsulatus_c upper bound + 10 capsulatus_MCOATA_capsulatus_c lower bound + 10 capsulatus_MCOATA_capsulatus_c upper bound + 10 capsulatus_MCPST_capsulatus_c upper bound + 10 capsulatus_MC_AFAA_capsulatus_c upper bound + 10 capsulatus_MC_Average_FattyAcid_capsulatus_c lower bound + 10 capsulatus_MC_Average_FattyAcid_capsulatus_c upper bound + 10 capsulatus_MDH_capsulatus_c lower bound + 10 capsulatus_MDH_capsulatus_c upper bound + 10 capsulatus_MDHy_capsulatus_c lower bound + 10 capsulatus_MDHy_capsulatus_c upper bound + 10 capsulatus_ME1_capsulatus_c lower bound + 10 capsulatus_ME1_capsulatus_c upper bound + 10 capsulatus_MECDPDH5_capsulatus_c upper bound + 10 capsulatus_MECDPS_capsulatus_c upper bound + 10 capsulatus_MEPCT_capsulatus_c upper bound + 10 capsulatus_METAT_capsulatus_c upper bound + 10 capsulatus_METS_capsulatus_c upper bound + 10 capsulatus_MHPGLUT_capsulatus_c upper bound + 10 capsulatus_MI1PP_capsulatus_c upper bound + 10 capsulatus_MI1PS_GAPFILLING_capsulatus_c lower bound + 10 capsulatus_MI1PS_GAPFILLING_capsulatus_c upper bound + 10 capsulatus_MI3PP_capsulatus_c upper bound + 10 capsulatus_MI4PP_capsulatus_c upper bound + 10 capsulatus_MICITDi_capsulatus_c upper bound + 10 capsulatus_MOAT_capsulatus_c upper bound + 10 capsulatus_MOAT2_capsulatus_c upper bound + 10 capsulatus_MOAT3C_GAPFILLING_capsulatus_c upper bound + 10 capsulatus_MOD_3mop_capsulatus_c upper bound + 10 capsulatus_MOHMT_capsulatus_c upper bound + 10 capsulatus_MTAN_capsulatus_c upper bound + 10 capsulatus_MTAP_capsulatus_c upper bound + 10 capsulatus_MTDBi_capsulatus_c upper bound + 10 capsulatus_MTHFD_GAPFILLING_capsulatus_c lower bound + 10 capsulatus_MTHFD_GAPFILLING_capsulatus_c upper bound + 10 capsulatus_MTHFR2_capsulatus_c upper bound + 10 capsulatus_MTHFR3_capsulatus_c upper bound + 10 capsulatus_MTRI_capsulatus_c upper bound + 10 capsulatus_NADK_capsulatus_c upper bound + 10 capsulatus_NADS2_capsulatus_c upper bound + 10 capsulatus_NADTRHD_capsulatus_c upper bound + 10 capsulatus_NAD_H2_capsulatus_c lower bound + 10 capsulatus_NAD_H2_capsulatus_c upper bound + 10 capsulatus_NDP6_capsulatus_c lower bound + 10 capsulatus_NDP6_capsulatus_c upper bound + 10 capsulatus_NDPK1_capsulatus_c lower bound + 10 capsulatus_NDPK1_capsulatus_c upper bound + 10 capsulatus_NDPK10_capsulatus_c lower bound + 10 capsulatus_NDPK10_capsulatus_c upper bound + 10 capsulatus_NDPK2_capsulatus_c upper bound + 10 capsulatus_NDPK3_capsulatus_c upper bound + 10 capsulatus_NDPK4_capsulatus_c lower bound + 10 capsulatus_NDPK4_capsulatus_c upper bound + 10 capsulatus_NDPK5_capsulatus_c lower bound + 10 capsulatus_NDPK5_capsulatus_c upper bound + 10 capsulatus_NDPK6_capsulatus_c lower bound + 10 capsulatus_NDPK6_capsulatus_c upper bound + 10 capsulatus_NDPK7_capsulatus_c lower bound + 10 capsulatus_NDPK7_capsulatus_c upper bound + 10 capsulatus_NDPK8_capsulatus_c upper bound + 10 capsulatus_NDPK9_capsulatus_c lower bound + 10 capsulatus_NDPK9_capsulatus_c upper bound + 10 capsulatus_NIT_mc upper bound + 10 capsulatus_NMNAT_capsulatus_c lower bound + 10 capsulatus_NMNAT_capsulatus_c upper bound + 10 capsulatus_NMNHYD_capsulatus_c upper bound + 10 capsulatus_NNAM_capsulatus_c upper bound + 10 capsulatus_NNATi_capsulatus_c upper bound + 10 capsulatus_NNDMBRT_capsulatus_c upper bound + 10 capsulatus_NNDPR_capsulatus_c lower bound + 10 capsulatus_NNDPR_capsulatus_c upper bound + 10 capsulatus_NT5C_capsulatus_c upper bound + 10 capsulatus_NTD10_capsulatus_c upper bound + 10 capsulatus_NTD11_capsulatus_c upper bound + 10 capsulatus_NTD2_capsulatus_c upper bound + 10 capsulatus_NTD3_capsulatus_c upper bound + 10 capsulatus_NTD4_capsulatus_c upper bound + 10 capsulatus_NTD5_capsulatus_c upper bound + 10 capsulatus_NTD6_capsulatus_c lower bound + 10 capsulatus_NTD6_capsulatus_c upper bound + 10 capsulatus_NTD7_capsulatus_c upper bound + 10 capsulatus_NTD8_capsulatus_c lower bound + 10 capsulatus_NTD8_capsulatus_c upper bound + 10 capsulatus_NTD9_capsulatus_c upper bound + 10 capsulatus_NTPP10_capsulatus_c upper bound + 10 capsulatus_NTPP2_capsulatus_c upper bound + 10 capsulatus_NTPP6_capsulatus_c upper bound + 10 capsulatus_NTRIR2x_capsulatus_c upper bound + 10 capsulatus_NTRIR2y_capsulatus_c upper bound + 10 capsulatus_NTRLASE_capsulatus_c upper bound + 10 capsulatus_O16AT_GAPFILLING_capsulatus_c upper bound + 10 capsulatus_O16GALFT_GAPFILLING_capsulatus_c upper bound + 10 capsulatus_O16GLCT1_GAPFILLING_capsulatus_c upper bound + 10 capsulatus_O16GLCT2_GAPFILLING_capsulatus_c upper bound + 10 capsulatus_OAADC_capsulatus_c upper bound + 10 capsulatus_OBDHc upper bound + 10 capsulatus_OCTDPS_capsulatus_c upper bound + 10 capsulatus_OCT_GAPFILLING_capsulatus_c lower bound + 10 capsulatus_OCT_GAPFILLING_capsulatus_c upper bound + 10 capsulatus_OGMEACPD_capsulatus_c upper bound + 10 capsulatus_OHPBAT_capsulatus_c upper bound + 10 capsulatus_OHPHM_capsulatus_c upper bound + 10 capsulatus_OMBZLM_capsulatus_c upper bound + 10 capsulatus_OMCDC_capsulatus_c upper bound + 10 capsulatus_OMMBLHX_capsulatus_c upper bound + 10 capsulatus_OMPDC_capsulatus_c upper bound + 10 capsulatus_OMPHHX_capsulatus_c upper bound + 10 capsulatus_OPHBDC_capsulatus_c lower bound + 10 capsulatus_OPHBDC_capsulatus_c upper bound + 10 capsulatus_OPHHX_capsulatus_c upper bound + 10 capsulatus_OPMEACPD_capsulatus_c upper bound + 10 capsulatus_ORNTA_capsulatus_c upper bound + 10 capsulatus_ORNTAC_capsulatus_c upper bound + 10 capsulatus_ORPT_capsulatus_c upper bound + 10 capsulatus_P5CR_capsulatus_c upper bound + 10 capsulatus_PACCOAL_capsulatus_c upper bound + 10 capsulatus_PANTS_capsulatus_c upper bound + 10 capsulatus_PAPPT3_capsulatus_c upper bound + 10 capsulatus_PAPSR_capsulatus_c upper bound + 10 capsulatus_PC_capsulatus_c upper bound + 10 capsulatus_PC11M_capsulatus_c upper bound + 10 capsulatus_PC17M_capsulatus_c upper bound + 10 capsulatus_PC20M_capsulatus_c upper bound + 10 capsulatus_PC6YM_capsulatus_c upper bound + 10 capsulatus_PC8XM_capsulatus_c upper bound + 10 capsulatus_PCOATAi_capsulatus_c upper bound + 10 capsulatus_PDH_capsulatus_c upper bound + 10 capsulatus_PETOHM_MCi_capsulatus_c upper bound + 10 capsulatus_PFK_3_ppi_capsulatus_c lower bound + 10 capsulatus_PFK_3_ppi_capsulatus_c upper bound + 10 capsulatus_PFK_ppi_capsulatus_c upper bound + 10 capsulatus_PFL_capsulatus_c upper bound + 10 capsulatus_PFOR_capsulatus_c upper bound + 10 capsulatus_PGAMT_capsulatus_c lower bound + 10 capsulatus_PGAMT_capsulatus_c upper bound + 10 capsulatus_PGCD_GAPFILLING_capsulatus_c upper bound + 10 capsulatus_PGCM_capsulatus_c lower bound + 10 capsulatus_PGCM_capsulatus_c upper bound + 10 capsulatus_PGI_capsulatus_c lower bound + 10 capsulatus_PGI_capsulatus_c upper bound + 10 capsulatus_PGIA_capsulatus_c lower bound + 10 capsulatus_PGIA_capsulatus_c upper bound + 10 capsulatus_PGK_capsulatus_c lower bound + 10 capsulatus_PGK_capsulatus_c upper bound + 10 capsulatus_PGL_capsulatus_c upper bound + 10 capsulatus_PGLYCP_capsulatus_c upper bound + 10 capsulatus_PGM_capsulatus_c lower bound + 10 capsulatus_PGM_capsulatus_c upper bound + 10 capsulatus_PGMT_capsulatus_c lower bound + 10 capsulatus_PGMT_capsulatus_c upper bound + 10 capsulatus_PGPP_MCi_capsulatus_c upper bound + 10 capsulatus_PGSA_MCi_capsulatus_c upper bound + 10 capsulatus_PHCYT_MCi_capsulatus_c upper bound + 10 capsulatus_PHEPYRTA_capsulatus_c lower bound + 10 capsulatus_PHEPYRTA_capsulatus_c upper bound + 10 capsulatus_PHETA1_capsulatus_c lower bound + 10 capsulatus_PHETA1_capsulatus_c upper bound + 10 capsulatus_PKLi_capsulatus_c upper bound + 10 capsulatus_PMANM_capsulatus_c lower bound + 10 capsulatus_PMANM_capsulatus_c upper bound + 10 capsulatus_PMDPHT_capsulatus_c upper bound + 10 capsulatus_PMEACPE_capsulatus_c upper bound + 10 capsulatus_PMETM2_MCi_capsulatus_c upper bound + 10 capsulatus_PMETM_MCi_capsulatus_c upper bound + 10 capsulatus_PMPK_capsulatus_c upper bound + 10 capsulatus_PMPSi_capsulatus_c upper bound + 10 capsulatus_PNTK_capsulatus_c upper bound + 10 capsulatus_POR_syn_capsulatus_c upper bound + 10 capsulatus_PPAKr_capsulatus_c upper bound + 10 capsulatus_PPBNGS_capsulatus_c lower bound + 10 capsulatus_PPBNGS_capsulatus_c upper bound + 10 capsulatus_PPCDC_capsulatus_c lower bound + 10 capsulatus_PPCDC_capsulatus_c upper bound + 10 capsulatus_PPDK_capsulatus_c upper bound + 10 capsulatus_PPGPPDP_capsulatus_c upper bound + 10 capsulatus_PPM_capsulatus_c lower bound + 10 capsulatus_PPM_capsulatus_c upper bound + 10 capsulatus_PPNCL2_capsulatus_c lower bound + 10 capsulatus_PPNCL2_capsulatus_c upper bound + 10 capsulatus_PPNCL3_capsulatus_c upper bound + 10 capsulatus_PPND_capsulatus_c upper bound + 10 capsulatus_PPND2_capsulatus_c upper bound + 10 capsulatus_PPNDH_capsulatus_c lower bound + 10 capsulatus_PPNDH_capsulatus_c upper bound + 10 capsulatus_PPPGO_capsulatus_c upper bound + 10 capsulatus_PPPNDO_capsulatus_c upper bound + 10 capsulatus_PPTGS_MC_capsulatus_c lower bound + 10 capsulatus_PPTGS_MC_capsulatus_c upper bound + 10 capsulatus_PRAGSi_capsulatus_c upper bound + 10 capsulatus_PRAI_capsulatus_c upper bound + 10 capsulatus_PRAIS_capsulatus_c upper bound + 10 capsulatus_PRAMPC_capsulatus_c upper bound + 10 capsulatus_PRASCSi_capsulatus_c upper bound + 10 capsulatus_PRATPP_capsulatus_c upper bound + 10 capsulatus_PRFGS_capsulatus_c upper bound + 10 capsulatus_PRMICI_capsulatus_c upper bound + 10 capsulatus_PROD2_capsulatus_c upper bound + 10 capsulatus_PROTRS_capsulatus_c upper bound + 10 capsulatus_PRPPS_capsulatus_c upper bound + 10 capsulatus_PRUK_capsulatus_c upper bound + 10 capsulatus_PSCVT_capsulatus_c upper bound + 10 capsulatus_PSD_MCi_capsulatus_c upper bound + 10 capsulatus_PSERT_capsulatus_c upper bound + 10 capsulatus_PSPPS_capsulatus_c upper bound + 10 capsulatus_PSP_L_capsulatus_c upper bound + 10 capsulatus_PSSA_MCi_capsulatus_c upper bound + 10 capsulatus_PTHPS_capsulatus_c upper bound + 10 capsulatus_PTPATi_capsulatus_c upper bound + 10 capsulatus_PYK_capsulatus_c upper bound + 10 capsulatus_QULNS_capsulatus_c upper bound + 10 capsulatus_RBCh_capsulatus_c upper bound + 10 capsulatus_RBFK_capsulatus_c upper bound + 10 capsulatus_RBFSa_capsulatus_c lower bound + 10 capsulatus_RBFSa_capsulatus_c upper bound + 10 capsulatus_RBFSb_capsulatus_c lower bound + 10 capsulatus_RBFSb_capsulatus_c upper bound + 10 capsulatus_RBPC_capsulatus_c upper bound + 10 capsulatus_RHAT1_GAPFILLING_capsulatus_c upper bound + 10 capsulatus_RNDR1_capsulatus_c upper bound + 10 capsulatus_RNDR2_capsulatus_c upper bound + 10 capsulatus_RNDR3_capsulatus_c upper bound + 10 capsulatus_RNDR4_capsulatus_c upper bound + 10 capsulatus_RPE_capsulatus_c lower bound + 10 capsulatus_RPI_capsulatus_c upper bound + 10 capsulatus_RZ5PP_capsulatus_c lower bound + 10 capsulatus_RZ5PP_capsulatus_c upper bound + 10 capsulatus_S7PI_capsulatus_c lower bound + 10 capsulatus_S7PI_capsulatus_c upper bound + 10 capsulatus_SADT_capsulatus_c upper bound + 10 capsulatus_SAGH_capsulatus_c upper bound + 10 capsulatus_SAMMOi_capsulatus_c upper bound + 10 capsulatus_SDPDS_capsulatus_c upper bound + 10 capsulatus_SDPTA_capsulatus_c lower bound + 10 capsulatus_SDPTA_capsulatus_c upper bound + 10 capsulatus_SELADT_capsulatus_c upper bound + 10 capsulatus_SERAT_capsulatus_c upper bound + 10 capsulatus_SERD_L_capsulatus_c upper bound + 10 capsulatus_SERH_capsulatus_c upper bound + 10 capsulatus_SGAT_capsulatus_c upper bound + 10 capsulatus_SHCHCC_capsulatus_c upper bound + 10 capsulatus_SHCHD2_capsulatus_c upper bound + 10 capsulatus_SHK3Di_capsulatus_c upper bound + 10 capsulatus_SHKK_capsulatus_c upper bound + 10 capsulatus_SHSL2r_capsulatus_c upper bound + 10 capsulatus_SK_capsulatus_cyan_capsulatus_c lower bound + 10 capsulatus_SK_capsulatus_cyan_capsulatus_c upper bound + 10 capsulatus_SLFAT_capsulatus_c lower bound + 10 capsulatus_SLFAT_capsulatus_c upper bound + 10 capsulatus_SMO_capsulatus_c upper bound + 10 capsulatus_SPMS_capsulatus_c upper bound + 10 capsulatus_SPRMS_capsulatus_c upper bound + 10 capsulatus_SPTix_capsulatus_c lower bound + 10 capsulatus_SPTix_capsulatus_c upper bound + 10 capsulatus_SQLC_capsulatus_c upper bound + 10 capsulatus_SQLC2_capsulatus_c upper bound + 10 capsulatus_SQLS_capsulatus_c upper bound + 10 capsulatus_SS_capsulatus_c upper bound + 10 capsulatus_SSALx_capsulatus_c lower bound + 10 capsulatus_SSALy_capsulatus_c lower bound + 10 capsulatus_SUCOAS_capsulatus_c lower bound + 10 capsulatus_SUCOAS_capsulatus_c upper bound + 10 capsulatus_SUCR_capsulatus_c upper bound + 10 capsulatus_SULR_capsulatus_c upper bound + 10 capsulatus_TALA_capsulatus_c upper bound + 10 capsulatus_TDP_capsulatus_c upper bound + 10 capsulatus_TDPDRE_capsulatus_c lower bound + 10 capsulatus_TDPDRE_capsulatus_c upper bound + 10 capsulatus_TDPDRR_capsulatus_c upper bound + 10 capsulatus_TDPGDH_capsulatus_c upper bound + 10 capsulatus_TDSK_capsulatus_c upper bound + 10 capsulatus_THDPS_capsulatus_c upper bound + 10 capsulatus_THFOR1_capsulatus_c upper bound + 10 capsulatus_THFOR2_capsulatus_c upper bound + 10 capsulatus_THRD_L_capsulatus_c upper bound + 10 capsulatus_THRPD_GAPFILLING_capsulatus_c upper bound + 10 capsulatus_THRS_capsulatus_c upper bound + 10 capsulatus_THZPSN_capsulatus_c upper bound + 10 capsulatus_TKT1_capsulatus_c lower bound + 10 capsulatus_TKT2_capsulatus_c upper bound + 10 capsulatus_TMDPP_capsulatus_c upper bound + 10 capsulatus_TMDS_capsulatus_c upper bound + 10 capsulatus_TMPK_capsulatus_c upper bound + 10 capsulatus_TMPPP_capsulatus_c upper bound + 10 capsulatus_TPI_capsulatus_c lower bound + 10 capsulatus_TPI_capsulatus_c upper bound + 10 capsulatus_TRDR_capsulatus_c upper bound + 10 capsulatus_TRPS2_capsulatus_c upper bound + 10 capsulatus_TYRTA_capsulatus_c upper bound + 10 capsulatus_TYRTRS_capsulatus_c lower bound + 10 capsulatus_TYRTRS_capsulatus_c upper bound + 10 capsulatus_U23GAAT_capsulatus_c upper bound + 10 capsulatus_UAAGDS_capsulatus_c upper bound + 10 capsulatus_UAGAAT_capsulatus_c upper bound + 10 capsulatus_UAGCVT_capsulatus_c upper bound + 10 capsulatus_UAGDP_capsulatus_c upper bound + 10 capsulatus_UAGPT2_capsulatus_c upper bound + 10 capsulatus_UAGPT3_capsulatus_c upper bound + 10 capsulatus_UAMAGS_capsulatus_c upper bound + 10 capsulatus_UAMAS_capsulatus_c upper bound + 10 capsulatus_UAPGR_capsulatus_c upper bound + 10 capsulatus_UDCPDP_capsulatus_c upper bound + 10 capsulatus_UDCPDPS_capsulatus_c upper bound + 10 capsulatus_UDPG4E_capsulatus_c upper bound + 10 capsulatus_UDPGD_capsulatus_c upper bound + 10 capsulatus_UDPGP_capsulatus_c upper bound + 10 capsulatus_UGE_capsulatus_c upper bound + 10 capsulatus_UGLDDS2_capsulatus_c upper bound + 10 capsulatus_UGMDDS_capsulatus_c upper bound + 10 capsulatus_UHGADA_capsulatus_c upper bound + 10 capsulatus_UMPK_capsulatus_c upper bound + 10 capsulatus_UPP3MT_capsulatus_c upper bound + 10 capsulatus_UPP3S_capsulatus_c lower bound + 10 capsulatus_UPP3S_capsulatus_c upper bound + 10 capsulatus_UPPDC1_capsulatus_c upper bound + 10 capsulatus_UPPDC2_capsulatus_c upper bound + 10 capsulatus_UREASE_GAPFILLING_capsulatus_c upper bound + 10 capsulatus_URIDK2m_capsulatus_c lower bound + 10 capsulatus_URIDK2m_capsulatus_c upper bound + 10 capsulatus_USHD_capsulatus_c upper bound + 10 capsulatus_VALDHr_capsulatus_c upper bound + 10 capsulatus_VALTA_capsulatus_c upper bound + 10 capsulatus_VPAMTi_capsulatus_c upper bound + 10 capsulatus_ZYMSTR_capsulatus_c upper bound + 10 capsulatus_TF_ac_capsulatus_e lower bound + 10 capsulatus_TF_ac_capsulatus_e upper bound + 10 capsulatus_TF_ade_capsulatus_e lower bound + 10 capsulatus_TF_ade_capsulatus_e upper bound + 10 capsulatus_TF_aso3_capsulatus_e lower bound + 10 capsulatus_TF_aso3_capsulatus_e upper bound + 10 capsulatus_TF_asp__L_capsulatus_e lower bound + 10 capsulatus_TF_asp__L_capsulatus_e upper bound + 10 capsulatus_TF_ca2_capsulatus_e lower bound + 10 capsulatus_TF_ca2_capsulatus_e upper bound + 10 capsulatus_TF_cd2_capsulatus_e lower bound + 10 capsulatus_TF_cd2_capsulatus_e upper bound + 10 capsulatus_TF_ch4_capsulatus_e lower bound + 10 capsulatus_TF_ch4_capsulatus_e upper bound + 10 capsulatus_TF_cl_capsulatus_e lower bound + 10 capsulatus_TF_cl_capsulatus_e upper bound + 10 capsulatus_TF_co2_capsulatus_e lower bound + 10 capsulatus_TF_co2_capsulatus_e upper bound + 10 capsulatus_TF_co_capsulatus_e lower bound + 10 capsulatus_TF_co_capsulatus_e upper bound + 10 capsulatus_TF_cobalt2_capsulatus_e lower bound + 10 capsulatus_TF_cobalt2_capsulatus_e upper bound + 10 capsulatus_TF_cu2_capsulatus_e lower bound + 10 capsulatus_TF_cu2_capsulatus_e upper bound + 10 capsulatus_TF_fald_capsulatus_e lower bound + 10 capsulatus_TF_fald_capsulatus_e upper bound + 10 capsulatus_TF_fe2_capsulatus_e lower bound + 10 capsulatus_TF_fe2_capsulatus_e upper bound + 10 capsulatus_TF_fol_capsulatus_e lower bound + 10 capsulatus_TF_fol_capsulatus_e upper bound + 10 capsulatus_TF_fum_capsulatus_e lower bound + 10 capsulatus_TF_fum_capsulatus_e upper bound + 10 capsulatus_TF_glyc_capsulatus_e lower bound + 10 capsulatus_TF_glyc_capsulatus_e upper bound + 10 capsulatus_TF_gua_capsulatus_e lower bound + 10 capsulatus_TF_gua_capsulatus_e upper bound + 10 capsulatus_TF_h2o_capsulatus_e lower bound + 10 capsulatus_TF_h2o_capsulatus_e upper bound + 10 capsulatus_TF_h_capsulatus_e lower bound + 10 capsulatus_TF_h_capsulatus_e upper bound + 10 capsulatus_TF_ham_capsulatus_e lower bound + 10 capsulatus_TF_ham_capsulatus_e upper bound + 10 capsulatus_TF_k_capsulatus_e lower bound + 10 capsulatus_TF_k_capsulatus_e upper bound + 10 capsulatus_TF_mal__L_capsulatus_e lower bound + 10 capsulatus_TF_mal__L_capsulatus_e upper bound + 10 capsulatus_TF_meoh_capsulatus_e lower bound + 10 capsulatus_TF_meoh_capsulatus_e upper bound + 10 capsulatus_TF_mg2_capsulatus_e lower bound + 10 capsulatus_TF_mg2_capsulatus_e upper bound + 10 capsulatus_TF_mn2_capsulatus_e lower bound + 10 capsulatus_TF_mn2_capsulatus_e upper bound + 10 capsulatus_TF_n2_capsulatus_e lower bound + 10 capsulatus_TF_n2_capsulatus_e upper bound + 10 capsulatus_TF_n2o_capsulatus_e lower bound + 10 capsulatus_TF_n2o_capsulatus_e upper bound + 10 capsulatus_TF_na1_capsulatus_e lower bound + 10 capsulatus_TF_na1_capsulatus_e upper bound + 10 capsulatus_TF_nh3_capsulatus_e lower bound + 10 capsulatus_TF_nh3_capsulatus_e upper bound + 10 capsulatus_TF_ni2_capsulatus_e lower bound + 10 capsulatus_TF_ni2_capsulatus_e upper bound + 10 capsulatus_TF_no2_capsulatus_e lower bound + 10 capsulatus_TF_no2_capsulatus_e upper bound + 10 capsulatus_TF_no3_capsulatus_e lower bound + 10 capsulatus_TF_no3_capsulatus_e upper bound + 10 capsulatus_TF_no_capsulatus_e lower bound + 10 capsulatus_TF_no_capsulatus_e upper bound + 10 capsulatus_TF_o2_capsulatus_e lower bound + 10 capsulatus_TF_o2_capsulatus_e upper bound + 10 capsulatus_TF_orot_capsulatus_e lower bound + 10 capsulatus_TF_orot_capsulatus_e upper bound + 10 capsulatus_TF_pheme_capsulatus_e lower bound + 10 capsulatus_TF_pheme_capsulatus_e upper bound + 10 capsulatus_TF_pi_capsulatus_e lower bound + 10 capsulatus_TF_pi_capsulatus_e upper bound + 10 capsulatus_TF_ptrc_capsulatus_e lower bound + 10 capsulatus_TF_ptrc_capsulatus_e upper bound + 10 capsulatus_TF_pyr_capsulatus_e lower bound + 10 capsulatus_TF_pyr_capsulatus_e upper bound + 10 capsulatus_TF_ser__L_capsulatus_e lower bound + 10 capsulatus_TF_ser__L_capsulatus_e upper bound + 10 capsulatus_TF_so4_capsulatus_e lower bound + 10 capsulatus_TF_so4_capsulatus_e upper bound + 10 capsulatus_TF_spmd_capsulatus_e lower bound + 10 capsulatus_TF_spmd_capsulatus_e upper bound + 10 capsulatus_TF_succ_capsulatus_e lower bound + 10 capsulatus_TF_succ_capsulatus_e upper bound + 10 capsulatus_TF_thr__L_capsulatus_e lower bound + 10 capsulatus_TF_thr__L_capsulatus_e upper bound + 10 capsulatus_TF_tsul_capsulatus_e lower bound + 10 capsulatus_TF_tsul_capsulatus_e upper bound + 10 capsulatus_TF_urea_capsulatus_e lower bound + 10 capsulatus_TF_urea_capsulatus_e upper bound + 10 capsulatus_TF_xan_capsulatus_e lower bound + 10 capsulatus_TF_xan_capsulatus_e upper bound + 10 capsulatus_TF_zn2_capsulatus_e lower bound + 10 capsulatus_TF_zn2_capsulatus_e upper bound + 10 capsulatus_CYP460ipp upper bound + 10 capsulatus_CyLCyHORpp lower bound + 10 capsulatus_CyLCyHORpp upper bound + 10 capsulatus_LA4NTpp_GAPFILLING_capsulatus_p upper bound + 10 capsulatus_MEOHDHipp upper bound + 10 capsulatus_TF_acolipa_capsulatus_e lower bound + 10 capsulatus_TF_acolipa_capsulatus_e upper bound + 10 capsulatus_TF_colipa_capsulatus_e lower bound + 10 capsulatus_TF_colipa_capsulatus_e upper bound + 10 capsulatus_TF_eca4colipa_capsulatus_e lower bound + 10 capsulatus_TF_eca4colipa_capsulatus_e upper bound + 10 capsulatus_TF_enlipa_capsulatus_e lower bound + 10 capsulatus_TF_enlipa_capsulatus_e upper bound + 10 capsulatus_TF_lipa_cold_capsulatus_e lower bound + 10 capsulatus_TF_lipa_cold_capsulatus_e upper bound + 10 capsulatus_TF_o16a4colipa_capsulatus_e lower bound + 10 capsulatus_TF_o16a4colipa_capsulatus_e upper bound + 10 capsulatus_to_community_biomass upper bound | fraction_reaction | - | - | -
capsulatus_ADCYRS_capsulatus_c: Adenosylcobyric acid synthase (glutamine-hydrolysing) | adenosylcob(III)yrinate a,c-diamide [capsulatus_c] + 0.01 capsulatus_ADCYRS_capsulatus_c upper bound [fraction_reaction] + 4 ATP [capsulatus_c] + 4 L-glutamine zwitterion [capsulatus_c] + 4 H2O [capsulatus_c] -> adenosylcobyrate [capsulatus_c] + 4 ADP [capsulatus_c] + 4 L-glutamate [capsulatus_c] + 4 H(+) [capsulatus_c] + 4 phosphate [capsulatus_c] | several | - | capsulatus_MCA2304 | -
capsulatus_CBPS_capsulatus_c: Carbamoyl-phosphate synthase (glutamine-hydrolysing) | 0.01 capsulatus_CBPS_capsulatus_c upper bound [fraction_reaction] + 2 ATP [capsulatus_c] + L-glutamine zwitterion [capsulatus_c] + H2O [capsulatus_c] + bicarbonate [capsulatus_c] -> 2 ADP [capsulatus_c] + carbamoyl phosphate(2-) [capsulatus_c] + L-glutamate [capsulatus_c] + 2 H(+) [capsulatus_c] + phosphate [capsulatus_c] | several | - | capsulatus_MCA1852 or capsulatus_MCA1853 | -
capsulatus_CYRDAS_capsulatus_c: Cob(II)yrinate a,c-diamide synthase (glutamine-hydrolysing) | 0.01 capsulatus_CYRDAS_capsulatus_c upper bound [fraction_reaction] + 2 ATP [capsulatus_c] + cob(II)yrinate(6-) [capsulatus_c] + 2 L-glutamine zwitterion [capsulatus_c] + 2 H2O [capsulatus_c] -> 2 ADP [capsulatus_c] + cob(II)yrinic acid a,c diamide(4-) [capsulatus_c] + 2 L-glutamate [capsulatus_c] + 2 H(+) [capsulatus_c] + 2 phosphate [capsulatus_c] | several | - | capsulatus_MCA2290 | -
capsulatus_MC_Average_FattyAcid_capsulatus_c: Reaction added to get an acurate representation of the average fatty acid composition of MC | 0.01 capsulatus_MC_Average_FattyAcid_capsulatus_c upper bound [fraction_reaction] + 0.092 Cyclopropaneoctanoic acid 2-hexyl [capsulatus_c] + 0.729 palmitate [capsulatus_c] + 0.089 hpdca [capsulatus_c] + 0.004 stearate [capsulatus_c] + 0.007 Octadecenoate (n-C18:1) [capsulatus_c] + 0.01 ptdca [capsulatus_c] + 0.061 ttdca [capsulatus_c] + 0.007 ttdcea [capsulatus_c] <-> 0.01 capsulatus_MC_Average_FattyAcid_capsulatus_c lower bound [fraction_reaction] + mc_fattyacid [capsulatus_c] | several | - | - | -
capsulatus_NADS2_capsulatus_c: Nicotinate-mononucleotide adenylyltransferase | deamido-NAD(2-) [capsulatus_c] + 0.01 capsulatus_NADS2_capsulatus_c upper bound [fraction_reaction] + ATP [capsulatus_c] + L-glutamine zwitterion [capsulatus_c] + H2O [capsulatus_c] -> AMP [capsulatus_c] + L-glutamate [capsulatus_c] + H(+) [capsulatus_c] + NAD(+) [capsulatus_c] + diphosphate(3-) [capsulatus_c] | several | - | capsulatus_MCA0969 | -
capsulatus_NIT_mc: Nitrogenase | 0.01 capsulatus_NIT_mc upper bound [fraction_reaction] + 16 ATP [capsulatus_c] + 4 reduced ferredoxin [capsulatus_c] + 16 H2O [capsulatus_c] + dinitrogen [capsulatus_c] -> 16 ADP [capsulatus_c] + 4 oxidized ferredoxin [capsulatus_c] + H2 [capsulatus_c] + 14 H(+) [capsulatus_c] + 2 Ammonium [capsulatus_c] + 16 phosphate [capsulatus_c] | several | - | capsulatus_MCA0229 and capsulatus_MCA0230 and capsulatus_MCA0231 | -
capsulatus_PRFGS_capsulatus_c: Phosphoribosylformylglycinamidine synthase | 0.01 capsulatus_PRFGS_capsulatus_c upper bound [fraction_reaction] + ATP [capsulatus_c] + N(2)-formyl-N(1)-(5-phospho-D-ribosyl)glycinamide(2-) [capsulatus_c] + L-glutamine zwitterion [capsulatus_c] + H2O [capsulatus_c] -> ADP [capsulatus_c] + 2-(Formamido)-N1-(5-prime-phosphoribosyl)acetamidine [capsulatus_c] + L-glutamate [capsulatus_c] + H(+) [capsulatus_c] + phosphate [capsulatus_c] | several | - | capsulatus_MCA0673 | -
capsulatus__3OAR150_Lumped_capsulatus_c: 3-oxoacyl-[acyl-carrier-protein] synthase (n-C15:0) - Lumped KAS III | 6 carboxyacetyl-[acylarrier protein] [capsulatus_c] + Propanoyl-[acylarrier protein] [capsulatus_c] + 0.01 capsulatus__3OAR150_Lumped_capsulatus_c upper bound [fraction_reaction] + 18 H(+) [capsulatus_c] + 12 NADPH [capsulatus_c] -> 6 holo-[acylarrier protein] [capsulatus_c] + Pentadecanoyl-[acylarrier protein] [capsulatus_c] + 6 CO(2) [capsulatus_c] + 6 H2O [capsulatus_c] + 12 NADP(+) [capsulatus_c] | several | - | capsulatus_MCA2001 or capsulatus_MCA2003 or capsulatus_MCA1999 or capsulatus_MCA2879 or capsulatus_MCA0924 or capsulatus_MCA0927 or capsulatus_MCA2445 or capsulatus_MCA2878 or capsulatus_MCA1263 | -
capsulatus__3OAR170_Lumped_capsulatus_c: 3-oxoacyl-[acyl-carrier-protein] synthase (n-C17:0) - Lumped KAS III | 0.01 capsulatus__3OAR170_Lumped_capsulatus_c upper bound [fraction_reaction] + 3 H(+) [capsulatus_c] + carboxyacetyl-[acylarrier protein] [capsulatus_c] + 2 NADPH [capsulatus_c] + Pentadecanoyl-[acylarrier protein] [capsulatus_c] -> Heptadecanoyl-[acylarrier protein] [capsulatus_c] + holo-[acylarrier protein] [capsulatus_c] + CO(2) [capsulatus_c] + H2O [capsulatus_c] + 2 NADP(+) [capsulatus_c] | several | - | capsulatus_MCA2001 or capsulatus_MCA2003 or capsulatus_MCA1999 or capsulatus_MCA2879 or capsulatus_MCA0924 or capsulatus_MCA0927 or capsulatus_MCA2445 or capsulatus_MCA2878 or capsulatus_MCA1263 | -